One subsystem of AGORA2 Staphylococcus aureus subsp aureus CM05, a genome-scale metabolic model of Staphylococcus aureus subsp aureus CM05, version 2.01: 176 reactions and 112 genes.

1. Demand for ATP, Cytosolic
   ATP + H2O => ADP + H+ + phosphate  (cytosol)

2. DNA replication
   => DNA replication  (cytosol)
   Genes: unknown gene and HMPREF1384_RS06775 and (HMPREF1384_RS12555 or HMPREF1384_RS16260 or HMPREF1384_RS11930) and HMPREF1384_RS08720 and HMPREF1384_RS07940 and HMPREF1384_RS08725 and HMPREF1384_RS06905 and HMPREF1384_RS13615 and HMPREF1384_RS06235 and HMPREF1384_RS06240 and HMPREF1384_RS06855 and HMPREF1384_RS14595 and HMPREF1384_RS07820 and unknown gene and HMPREF1384_RS08280 and HMPREF1384_RS07555 and HMPREF1384_RS13110 and HMPREF1384_RS08275 and HMPREF1384_RS14685 and HMPREF1384_RS10290 and HMPREF1384_RS08745 and HMPREF1384_RS10285 and HMPREF1384_RS08740

3. Protein biosynthesis
   => Protein biosynthesis  (cytosol)
   Genes: HMPREF1384_RS14765 and HMPREF1384_RS09640 and HMPREF1384_RS06940 and HMPREF1384_RS15870 and HMPREF1384_RS14290 and HMPREF1384_RS07825 and HMPREF1384_RS17405 and HMPREF1384_RS14085 and HMPREF1384_RS14500 and HMPREF1384_RS07875 and (HMPREF1384_RS07995 or HMPREF1384_RS07175 or HMPREF1384_RS18095) and HMPREF1384_RS14570 and HMPREF1384_RS14815 and HMPREF1384_RS15225 and (HMPREF1384_RS07080 or HMPREF1384_RS0103105) and HMPREF1384_RS14575 and HMPREF1384_RS16730 and HMPREF1384_RS14075 and HMPREF1384_RS06745 and HMPREF1384_RS14175 and HMPREF1384_RS14165 and HMPREF1384_RS14055 and HMPREF1384_RS14140 and HMPREF1384_RS15275 and unknown gene and HMPREF1384_RS15235 and HMPREF1384_RS13205 and HMPREF1384_RS14110 and HMPREF1384_RS15285 and HMPREF1384_RS14125 and HMPREF1384_RS06835 and HMPREF1384_RS14345 and HMPREF1384_RS16725 and HMPREF1384_RS07570 and HMPREF1384_RS06260 and HMPREF1384_RS15310 and HMPREF1384_RS16265 and HMPREF1384_RS14100 and HMPREF1384_RS06255 and HMPREF1384_RS15315 and HMPREF1384_RS14050 and unknown genes and HMPREF1384_RS14080 and HMPREF1384_RS14145 and HMPREF1384_RS14035 and HMPREF1384_RS14170 and HMPREF1384_RS06265 and HMPREF1384_RS08750 and HMPREF1384_RS14045 and HMPREF1384_RS15280 and HMPREF1384_RS14115 and HMPREF1384_RS07610 and HMPREF1384_RS14010 and HMPREF1384_RS14430 and HMPREF1384_RS14350 and HMPREF1384_RS08675 and HMPREF1384_RS14130 and HMPREF1384_RS14420 and HMPREF1384_RS14090 and HMPREF1384_RS14135 and HMPREF1384_RS14590 and HMPREF1384_RS07040 and HMPREF1384_RS14160 and HMPREF1384_RS14120 and HMPREF1384_RS16255 and (HMPREF1384_RS14105 or HMPREF1384_RS07170) and HMPREF1384_RS06820 and HMPREF1384_RS14150 and HMPREF1384_RS11815 and HMPREF1384_RS14155 and HMPREF1384_RS14005 and HMPREF1384_RS16780 and HMPREF1384_RS06660 and HMPREF1384_RS07305 and HMPREF1384_RS08705 and HMPREF1384_RS14095

4. RNA transcription
   => RNA transcription  (cytosol)
   Genes: HMPREF1384_RS15300 and HMPREF1384_RS08645 and HMPREF1384_RS15295 and HMPREF1384_RS08755 and HMPREF1384_RS07945 and HMPREF1384_RS14040 and unknown gene and HMPREF1384_RS06695 and HMPREF1384_RS08650 and HMPREF1384_RS13190 and HMPREF1384_RS06825 and HMPREF1384_RS06860 and unknown gene

Boundary reactions, cytosol, leaves the system: 4-Hydroxy-benzyl alcohol; 5-deoxyribose; 5-Methylthio-D-ribose; S-Adenosyl-4-methylthio-2-oxobutanoate; Hydroquinone; Sodium; Biotin; 5-Deoxyadenosine; teichuronic acid (GlcA + GalNac, 45 repeating unit).

Boundary reactions, cytosol, both ways: 4,5-dihydroxy-2,3-pentanedione; Produced biomass; Peptidoglycan polymer (n-1 subunits); Sulfur.

Boundary reactions, extracellular space, both ways: 2-Oxobutanoate; 5-Aminosalicylic Acid (Mesalamine); Acetate; N-Acetyl-5-Aminosalicylic Acid; Acetaldehyde; N-acetyl-D-glucosamine; N-Acetylisoniazid; N-acetylneuraminate; (R)-Acetoin; Adenine; Adenosine; Adenosylcobalamin; 2-Oxoglutarate; D-alanine; L-alanine; L-alanyl-L-aspartate; L-alanyl-L-glutamine; L-alanyl-L-glutamate; L-alanylglycine; L-alanyl-L-histidine; L-alanyl-L-leucine; L-alanyl-L-threonine; L-arabinose; Arbutin; L-arginine; Arsenobetaine; arsenite; arsenate; L-aspartate; Biotin; benzoate; Benzamide; calcium(2+); Cob(I)alamin; Cadmium; L-cysteinylglycine; Choline; Choline sulfate; Citrate; Chloride; Carbon dioxide; Co2+; L-Carnitine; crotonobetaine; Cu2+; L-cysteine; Cytidine; 2-deoxyadenosine; Deoxycytidine; Gemcitabine; 2,2-Difluorodeoxyuridine; Deoxyguanosine; Diacetyl; Deoxyinosine; 2-deoxy-D-ribose; Deoxyuridine; Ethanol; formaldehyde; Fe2+; Fe3+; Ferrichrome; Formate; D-Fructose; L-Fucose 1-phosphate; D-Glucose 6-phosphate; D-Galactose; galactitol; D-Glucosamine; gamma-butyrobetaine; D-glucose; D-gluconate; L-glutamine; L-glutamate; Glycine; Glycyl-L-asparagine; Glycyl-L-aspartate; glycine betaine; Glycerol; Glycerol 3-phosphate; Gly-Cys; Glycyl-L-glutamine; Glycyl-L-glutamate; Glycylleucine; Glycyl-L-methionine; Glycylphenylalanine; Glycylproline; Glycyl-L-tyrosine; proton; Water; Hydrogen sulfide; Hg2+; L-histidine; L-isoleucine; Inosine; Isoniazid; potassium; D-lactate; L-lactate; Lactose; L-leucine; L-lysine; L-malate; Maltose; Maltohexaose; maltotriose; D-Mannose; D-Mannose 6-phosphate; methanol; D-Methionine; L-methionine; L-methionyl-L-alanine; L-methionine-R-sulfoxide; L-Methionine Sulfoxide; magnesium; Mn2+; D-Mannitol; Menaquinone 7; Menaquinone 8; Sodium; Nicotinate; Nicotinamide; Ammonium; nickel; Nitrite; Nitrate; O2; Ornithine; Lead; Protoheme; hydrogenphosphate; Pimelate; (R)-Pantothenate; Diphosphate; L-proline; Putrescine; R406; R788 (Fostamatinib); D-ribose; Riboflavin; Salicin; D-glucitol; D-serine; L-serine; Siroheme; sulfate; Spermidine; Succinate; Sucrose; Thiamin; Thymidine.

Boundary reactions, extracellular space, both ways: trimethylamine; Trimethylamine N-oxide; Trehalose; uracil; Urea; Uridine; L-valine; Xanthine; Zinc.

Genes: HMPREF1384_RS06775, HMPREF1384_RS12555, HMPREF1384_RS16260, HMPREF1384_RS11930, HMPREF1384_RS08720, HMPREF1384_RS07940, HMPREF1384_RS08725, HMPREF1384_RS06905, HMPREF1384_RS13615, HMPREF1384_RS06235, HMPREF1384_RS06240, HMPREF1384_RS06855, HMPREF1384_RS14595, HMPREF1384_RS07820, HMPREF1384_RS08280, HMPREF1384_RS07555, HMPREF1384_RS13110, HMPREF1384_RS08275, HMPREF1384_RS14685, HMPREF1384_RS10290, HMPREF1384_RS08745, HMPREF1384_RS10285, HMPREF1384_RS08740, HMPREF1384_RS14765, HMPREF1384_RS09640, HMPREF1384_RS06940, HMPREF1384_RS15870, HMPREF1384_RS14290, HMPREF1384_RS07825, HMPREF1384_RS17405, HMPREF1384_RS14085, HMPREF1384_RS14500, HMPREF1384_RS07875, HMPREF1384_RS07995, HMPREF1384_RS07175, HMPREF1384_RS18095, HMPREF1384_RS14570, HMPREF1384_RS14815, HMPREF1384_RS15225, HMPREF1384_RS07080, HMPREF1384_RS0103105, HMPREF1384_RS14575, HMPREF1384_RS16730, HMPREF1384_RS14075, HMPREF1384_RS06745, HMPREF1384_RS14175, HMPREF1384_RS14165, HMPREF1384_RS14055, HMPREF1384_RS14140, HMPREF1384_RS15275, HMPREF1384_RS15235, HMPREF1384_RS13205, HMPREF1384_RS14110, HMPREF1384_RS15285, HMPREF1384_RS14125, HMPREF1384_RS06835, HMPREF1384_RS14345, HMPREF1384_RS16725, HMPREF1384_RS07570, HMPREF1384_RS06260, HMPREF1384_RS15310, HMPREF1384_RS16265, HMPREF1384_RS14100, HMPREF1384_RS06255, HMPREF1384_RS15315, HMPREF1384_RS14050, HMPREF1384_RS14080, HMPREF1384_RS14145, HMPREF1384_RS14035, HMPREF1384_RS14170, HMPREF1384_RS06265, HMPREF1384_RS08750, HMPREF1384_RS14045, HMPREF1384_RS15280, HMPREF1384_RS14115, HMPREF1384_RS07610, HMPREF1384_RS14010, HMPREF1384_RS14430, HMPREF1384_RS14350, HMPREF1384_RS08675, HMPREF1384_RS14130, HMPREF1384_RS14420, HMPREF1384_RS14090, HMPREF1384_RS14135, HMPREF1384_RS14590, HMPREF1384_RS07040, HMPREF1384_RS14160, HMPREF1384_RS14120, HMPREF1384_RS16255, HMPREF1384_RS14105, HMPREF1384_RS07170, HMPREF1384_RS06820, HMPREF1384_RS14150, HMPREF1384_RS11815, HMPREF1384_RS14155, HMPREF1384_RS14005, HMPREF1384_RS16780, HMPREF1384_RS06660, HMPREF1384_RS07305, HMPREF1384_RS08705, HMPREF1384_RS14095, HMPREF1384_RS15300, HMPREF1384_RS08645, HMPREF1384_RS15295, HMPREF1384_RS08755, HMPREF1384_RS07945, HMPREF1384_RS14040, HMPREF1384_RS06695, HMPREF1384_RS08650, HMPREF1384_RS13190, HMPREF1384_RS06825, HMPREF1384_RS06860

Subsystem: Exchange/demand reaction